Pyruvate metabolism in Homo sapiens
Subsystem of RPMI_8226 (SysBioChalmers/EnzymeConstrained_humanModels), a genome-scale metabolic model of Homo sapiens. It holds 26 reactions and 25 genes.

- acetaldehyde + H2O + NAD+ → acetate + 2 H+ + NADH in the cytosol. HMR_1568 (EC 1.2.1.4, 1.2.1.5), encoded by ALDH3B1. PMID 11790142, 2060039, 2549038, 4387261, 8155713, 8328987.
- malate + NAD+ → CO2 + NADH + pyruvate in the mitochondria. HMR_4087 (EC 1.1.1.38, 1.1.1.39), encoded by ME2 or ME3. PMID 15989682, 16171388, 4407365, 4778267, 7757881, 8106447.
- ATP + HCO3- + pyruvate → ADP + H+ + OAA + Pi in the mitochondria. HMR_4143 (EC 6.4.1.1), encoded by PC. PMID 12437512, 7918683.
- GTP + OAA → CO2 + GDP + PEP in the mitochondria. HMR_4103 (EC 4.1.1.32), encoded by PCK2. PMID 11851336, 14505680, 728402, 8325643, 8645161.
- H+ + NADH + pyruvate ⇌ L-lactate + NAD+ in the mitochondria. HMR_4280 (EC 1.1.1.27), encoded by LDHB or LDHA or UEVLD. PMID 12042361, 17045662, 7449128, 9927705, 18253497.
- malate + NADP+ → CO2 + NADPH + pyruvate in the cytosol. HMR_4089 (EC 1.1.1.38, 1.1.1.40), encoded by ME1. PMID 15989682, 16171388, 1935931, 4407365, 4778267, 7757881, 8106447.
- malate + NADP+ → CO2 + NADPH + pyruvate in the mitochondria. HMR_4091 (EC 1.1.1.38, 1.1.1.40), encoded by ME2 or ME3. PMID 15989682, 16171388, 1935931, 4407365, 4778267, 7757881, 8106447.
- CDP + H+ + PEP → CTP + pyruvate in the cytosol. HMR_4193 (EC 2.7.1.40), encoded by PKM. PMID 1009117, 7154942.
- H2O + lactaldehyde + NAD+ → 2 H+ + L-lactate + NADH in the mitochondria. HMR_8506 (EC 1.2.1.3), encoded by ALDH3A2 or ALDH1B1 or ALDH9A1.
- (R)-S-lactoylglutathione + H2O → D-lactate + GSH + H+ in the mitochondria. HMR_8511 (EC 3.1.2.6), encoded by HAGH or HAGHL.
- DHAP → methylglyoxal + Pi in the cytosol. HMR_8516, encoded by AUH.
- GSH + methylglyoxal → (R)-S-lactoylglutathione in the cytosol. HMR_3853 (EC 4.4.1.5), encoded by GLO1 or GLOD4.
- (R)-S-lactoylglutathione + H2O → D-lactate + GSH + H+ in the cytosol. HMR_3857 (EC 3.1.2.6), encoded by HAGH or HAGHL.
- D-lactate [cytosol] + 2 ferricytochrome C [mitochondria] → 2 ferrocytochrome C [mitochondria] + 2 H+ [cytosol] + pyruvate [cytosol]. (R)-Lactate:Ferricytochrome-C 2-Oxidoreductase (EC 1.1.2.4), encoded by CYB5D1.
- (R)-S-lactoylglutathione + H+ + NADH ⇌ D-lactaldehyde + GSH + NAD+ in the cytosol. HMR_8502 (EC 1.1.1.1), encoded by ADH5.
- D-lactaldehyde + H2O + NAD+ → D-lactate + 2 H+ + NADH in the cytosol. HMR_8504 (EC 1.2.1.3), encoded by ALDH3A2 or ALDH1B1 or ALDH9A1.
- D-lactaldehyde + H+ + NADPH → NADP+ + propane-1,2-diol in the cytosol. HMR_8509 (EC 1.1.1.21, 1.1.1.2), encoded by AKR7A2 or AKR1B1 or AKR1A1.
- NAD+ + propane-1,2-diol → D-lactaldehyde + H+ + NADH in the cytosol. HMR_8507, encoded by PTGR3 or ADH5.
- NAD+ + propane-1,2-diol → H+ + lactaldehyde + NADH in the cytosol. HMR_8508, encoded by PTGR3 or ADH5.
- H+ + lactaldehyde + NADPH → NADP+ + propane-1,2-diol in the cytosol. Propane-1, 2-Diol:NAD+ 1-Oxidoreductase (EC 1.1.1.21), encoded by AKR1B1.
- H2O + lactaldehyde + NAD+ → 2 H+ + L-lactate + NADH in the cytosol. HMR_8503 (EC 1.2.1.4, 1.2.1.5), encoded by ALDH3B1 or ALDH3A2 or ALDH9A1.
- 2 ferricytochrome C [mitochondria] + L-lactate [cytosol] → 2 ferrocytochrome C [mitochondria] + 2 H+ [cytosol] + pyruvate [cytosol]. HMR_8514 (EC 1.1.2.4), encoded by CYB5D1.
- H+ + methylglyoxal + NADH → lactaldehyde + NAD+ in the cytosol. HMR_3854 (EC 1.1.1.21), encoded by AKR1B1.
- H+ + methylglyoxal + NADPH → hydroxyacetone + NADP+ in the cytosol. HMR_8497 (EC 1.1.1.21, 1.1.1.2), encoded by AKR7A2 or AKR1B1 or AKR1A1.
- H+ + hydroxyacetone + NADPH → NADP+ + propane-1,2-diol in the cytosol. HMR_8500 (EC 1.1.1.21, 1.1.1.2), encoded by AKR7A2 or AKR1B1 or AKR1A1.
- H+ + methylglyoxal + NADPH → D-lactaldehyde + NADP+ in the cytosol. HMR_8501 (EC 1.1.1.79, 1.1.1.81), encoded by GRHPR.